Oscillatoria-nigro-viridis (paromita98/RECONSTRUCTION-OF-GENOME-SCALE-METABOLIC-MODEL): peptidoglycan recycling I
Organism: an organism or community that the file does not name
24 reactions and 5 genes.

reaction | equation | compartment | EC | gene rule | PMID
chitobiose N-acetylglucosaminohydrolase | H2O + Chitobiose -> 2 N-Acetyl-D-glucosamine | cytosol | 3.2.1.52, 3.2.1.29, 3.2.1.30 | - | -
D-Glucosamine 1-phosphate 1,6-phosphomutase | D-Glucosamine1-phosphate <-> D-Glucosamine phosphate | cytosol | 5.4.2.10 | NC_019729_1_5434862_5433519 | -
beta-D-Galactosyl-1,4-beta-D-glucosylceramide N-acetylhexosaminohydrolase | H2O + GA2 -> N-Acetyl-D-chondrosamine + LacCer | cytosol | 3.2.1.52, 3.2.1.29, 3.2.1.30 | - | -
N-Acetylmuramoyl-Ala amidohydrolase | H2O + N-Acetylmuramoyl-Ala <-> L-Alanine + N-Acetyl-D-muramoate | cytosol | 3.5.1.28, 3.4.19.10 | - | -
Trihexosylceramide N-acetylhexosaminohydrolase | H2O + Globoside -> N-Acetyl-D-chondrosamine + Trihexosylceramide | cytosol | 3.2.1.52, 3.2.1.29, 3.2.1.30 | - | -
N-Acetyl-D-galactosamine 6-phosphate amidohydrolase | H2O + N-Acetyl-D-galactosamine 6-phosphate <-> Acetate + D-Galactosamine 6-phosphate | cytosol | 3.5.1.25, 3.5.1.80 | - | -
Acetyl-CoA:D-glucosamine-1-phosphate N-acetyltransferase | Acetyl-CoA + D-Glucosamine1-phosphate -> H+ + CoA + N-Acetyl-D-glucosamine1-phosphate | cytosol | 2.3.1.157 | NC_019729_1_4884806_4883436 | -
UTP:N-acetyl-alpha-D-glucosamine-1-phosphate uridylyltransferase | UTP + N-Acetyl-D-glucosamine1-phosphate <-> PPi + UDP-N-acetylglucosamine | cytosol | 2.7.7.23 | NC_019729_1_4884806_4883436 | -
Phosphoenolpyruvate:UDP-N-acetyl-D-glucosamine 1-carboxyvinyl-transferase | Phosphoenolpyruvate + UDP-N-acetylglucosamine -> Phosphate + UDP-N-acetylglucosamine enolpyruvate | cytosol | 2.5.1.7 | NC_019729_1_137125_138405 | -
UDP-N-acetylmuramate:NADP+ oxidoreductase | H+ + NADH + UDP-N-acetylglucosamine enolpyruvate -> NAD + UDP-MurNAc | cytosol | 1.3.1.98, 1.1.1.158 | NC_019729_1_5848192_5847350 | -
UDP-N-acetylmuramate:NADP+ oxidoreductase | H+ + NADPH + UDP-N-acetylglucosamine enolpyruvate -> NADP + UDP-MurNAc | cytosol | 1.3.1.98, 1.1.1.158 | NC_019729_1_5848192_5847350 | -
N-Acetyl-D-galactosaminyl-(N-acetylneuraminyl)-D-galactosyl-D- glucosylceramide N-acetylhexosaminohydrolase | H2O + GM2 -> N-Acetyl-D-chondrosamine + GM3 | cytosol | 3.2.1.52, 3.2.1.29, 3.2.1.30 | - | -
N-acetylmuramate 6-phosphate hydro-lyase (N-acetyl-D-glucosamine 6-phosphate forming) | H2O + MurNAc 6-phosphate -> H+ + D-Lactate + N-Acetyl-D-glucosamine 6-phosphate | cytosol | 4.2.1.126 | NC_019729_1_818432_819307 | -
N-Acetyl-D-glucosamine-6-phosphate amidohydrolase | H2O + N-Acetyl-D-glucosamine 6-phosphate -> Acetate + D-Glucosamine phosphate | cytosol | 3.5.1.25, 3.5.1.80 | - | -
murein L,D-carboxypeptidase (murein5px4p) (periplasm) | H2O + two disacharide linked murein units, pentapeptide crosslinked tetrapeptide (A2pm->D-ala) (middle of chain) <-> Ala-Ala + two disacharide linked murein units, tripeptide crosslinked tetrapeptide (A2pm->D-ala) (middle of chain) | cytosol | 3.4.17.13 | - | -
murein L,D-carboxypeptidase (murein5p5p) (periplasm) | H2O + two linked disacharide pentapeptide murein units (uncrosslinked, middle of chain) <-> Ala-Ala + two linked disacharide pentapeptide and tripeptide murein units (uncrosslinked, middle of chain) | cytosol | 3.4.17.13 | - | -
murein L,D-carboxypeptidase (murein4p4p) (periplasm) | H2O + two linked disacharide tetrapeptide murein units (uncrosslinked, middle of chain) <-> D-Alanine + two linked disacharide tetrapeptide and tripeptide murein units (uncrosslinked, middle of chain) | cytosol | 3.4.17.13 | - | -
murein L,D-carboxypeptidase (murein4p3p) (periplasm) | H2O + two linked disacharide tetrapeptide and tripeptide murein units (uncrosslinked, middle of chain) <-> D-Alanine + two linked disacharide tripeptide murein units (uncrosslinked, middle of chain) | cytosol | 3.4.17.13 | - | -
murein L,D-carboxypeptidase (murein5px3p) (periplasm) | H2O + two disacharide linked murein units, pentapeptide corsslinked tripeptide (A2pm->A2pm) (middle of chain) -> Ala-Ala + two disacharide linked murein units, tripeptide crosslinked tripeptide (A2pm->A2pm) (middle of chain) | cytosol | 3.4.17.13 | - | -
chitobiose N-acetylglucosaminohydrolase | H2O + Chitobiose -> 2 N-Acetyl-beta-D-glucosamine | cytosol | 3.2.1.52, 3.2.1.29, 3.2.1.30 | - | -
beta-D-Galactosyl-1,4-beta-D-glucosylceramide N-acetylhexosaminohydrolase | H2O + GA2 -> LacCer + N-Acetyl-beta-D-galactosamine | cytosol | 3.2.1.52, 3.2.1.29, 3.2.1.30 | - | -
Trihexosylceramide N-acetylhexosaminohydrolase | H2O + Globoside -> Trihexosylceramide + N-Acetyl-beta-D-galactosamine | cytosol | 3.2.1.52, 3.2.1.29, 3.2.1.30 | - | -
N-Acetyl-D-galactosaminyl-(N-acetylneuraminyl)-D-galactosyl-D- glucosylceramide N-acetylhexosaminohydrolase | H2O + GM2 -> GM3 + N-Acetyl-beta-D-galactosamine | cytosol | 3.2.1.52, 3.2.1.29, 3.2.1.30 | - | -
N-acetylmuramate 6-phosphate hydro-lyase (N-acetyl-D-glucosamine 6-phosphate forming) | H2O + 2-acetamido-3-O-[(1R)-1-carboxylatoethyl]-2-deoxy-6-O-phosphonato-beta-D-glucopyranose -> D-Lactate + N-Acetyl-D-glucosamine 6-phosphate | cytosol | 4.2.1.126 | NC_019729_1_818432_819307 | -